One subsystem of 1950931.0 (lanl/friendlyNets), a genome-scale metabolic model of Clostridiales bacterium UBA738: 10 reactions and 4 genes.
The model file names no subsystems; reactions are grouped by the subsystem or pathway that their identifiers have in BiGG, VMH, KEGG or MetaCyc, so a group may be only a fragment of its pathway.

- 2-C-methyl-D-erythritol4-phosphate + CTP → PPi + 4--cytidine5-diphospho-2-C-methyl-D-erythritol in the cytosol. CTP: 2-C-Methyl-D-erythritol 4-phosphate cytidylyltransferase (EC 2.7.7.60), encoded by MCX7951524.1.
- 4--cytidine5-diphospho-2-C-methyl-D-erythritol + ATP → ADP + H+ + 2-phospho-4--cytidine5-diphospho-2-C-methyl-D-erythritol in the cytosol. ATP:4-(Cytidine 5'-diphospho)-2-C-methyl-D-erythritol 2-phosphotransferase (EC 2.7.1.148), encoded by MCX7951005.1.
- 2-phospho-4--cytidine5-diphospho-2-C-methyl-D-erythritol ⇌ 2-C-methyl-D-erythritol2-4-cyclodiphosphate + CMP in the cytosol. 2-Phospho-4-(cytidine 5'-diphospho)-2-C-methyl-D-erythritol CMP-lyase (cyclizing) (EC 4.6.1.12), encoded by MCX7951526.1.
- HMG-CoA + 2 NADPH + 2 H+ → Mevalonic acid + 2 NADP + CoA in the cytosol. (R)-Mevalonate:NADP+ oxidoreductase (CoA acylating) (EC 1.1.1.34), no gene assigned.
- ATP + H+ + Isopentenyl phosphate → ADP + Isopentenyldiphosphate in the cytosol. isopentenyl phosphate kinase (EC 2.7.4.-, 2.7.4.26), no gene assigned.
- Isopentenyldiphosphate + Geranyldiphosphate → Farnesyldiphosphate + PPi + H+ in the cytosol. Geranyl-diphosphate:isopentenyl-diphosphate geranyltrans-transferase (EC 2.5.1.10), encoded by MCX7951180.1.
- 4 Isopentenyldiphosphate + Farnesyldiphosphate → 4 PPi + 4 H+ + all-trans-Heptaprenyl diphosphate in the cytosol. (2E,6E)-farnesyl-diphosphate:isopentenyl-diphosphate farnesyltranstransferase (adding 4 isopentenyl units) (EC 2.5.1.30), no gene assigned.
- Isopentenyldiphosphate → DMAPP in the cytosol. Isopentenyl-diphosphate delta3-delta2-isomerase (EC 5.3.3.2), no gene assigned.
- Isopentenyldiphosphate + DMAPP → PPi + H+ + Geranyldiphosphate in the cytosol. Dimethylallyl-diphosphate:isopentenyl-diphosphate (EC 2.5.1.1), no gene assigned.
- 7 Isopentenyldiphosphate + trans,trans,cis-Geranylgeranyl diphosphate → 7 PPi + 7 H+ + Bactoprenyl diphosphate in the cytosol. (2E,6E)-farnesyl-diphosphate:isopentenyl-diphosphate cistransferase (adding 8 isopentenyl units) (EC 2.5.1.31), no gene assigned.

Genes: MCX7951526.1, MCX7951005.1, MCX7951524.1, MCX7951180.1

Subsystem: Terpenoid backbone biosynthesis